A KEGG organism pathway
Organism: Klebsiella pneumoniae blaNDM-1 (Prokaryotes > Bacteria > Enterobacteria > Klebsiella)
Derived from the reference map by orthology, which does not show that the pathway is active here.

Reaction sequence 1:
1. Acetyl-CoA <=> Acetyl phosphate. Acetyl-CoA + Orthophosphate <=> CoA + Acetyl phosphate (R00230, EC 2.3.1.8). Catalysed by phosphate acetyltransferase: FH42_09555; putative phosphotransacetylase: FH42_20235.
2. Acetyl phosphate <=> Acetate. ATP + Acetate <=> ADP + Acetyl phosphate (R00315, EC 2.7.2.1). Catalysed by acetate kinase: FH42_09550.

Further reactions:
  2-Oxoglutarate + Taurine => L-Glutamate + Sulfoacetaldehyde. Taurine + 2-Oxoglutarate <=> Sulfoacetaldehyde + L-Glutamate (R01684, EC 2.6.1.55). Catalysed by taurine---2-oxoglutarate transaminase: FH42_23910.
  Sulfoacetaldehyde => 2-Hydroxyethanesulfonate. Sulfoacetaldehyde + NADPH + H+ <=> 2-Hydroxyethanesulfonate + NADP+ (R02600, EC 1.1.1.313). Catalysed by sulfoacetaldehyde reductase: FH42_23905.
  Taurine => 5-L-Glutamyl-taurine. (5-L-Glutamyl)-peptide + Taurine <=> Peptide + 5-L-Glutamyl-taurine (R01687, EC 2.3.2.2). Catalysed by gamma-glutamyltranspeptidase / glutathione hydrolase: ggt (FH42_15370).
  Taurine => Aminoacetaldehyde + Sulfite. Taurine + 2-Oxoglutarate + Oxygen <=> Sulfite + Aminoacetaldehyde + Succinate + CO2 (R05320, EC 1.14.11.17). Catalysed by taurine dioxygenase: tauD (FH42_22480).

Compounds on the reference map, across all species:
Pyruvate; Acetyl-CoA; L-Glutamate; 2-Oxoglutarate; Acetate; L-Alanine; Acetaldehyde; Sulfite; L-Cysteine; Acetyl phosphate; Taurine; L-Cysteate; Hypotaurine; Sulfoacetaldehyde; 3-Sulfino-L-alanine; Cysteamine; Taurocyamine; N-Phosphotaurocyamine; Taurocholate; 2-Hydroxyethanesulfonate; 5-L-Glutamyl-taurine; Aminoacetaldehyde; Sulfoacetate; Sulfoacetyl-CoA

Name of this pathway: Taurine and hypotaurine metabolism - Klebsiella pneumoniae blaNDM-1
KEGG pathway kpb00430
Class: Metabolism > Metabolism of other amino acids

Modules complete in this genome:
  Phosphate acetyltransferase-acetate kinase pathway, acetyl-CoA => acetate (M00579)

Related pathways:
  Cysteine and methionine metabolism; Cyanoamino acid metabolism; Glutathione metabolism; Pyruvate metabolism; Sulfur metabolism
